Agrobacterium tumefaciens str. C58 (ModelSEED/ProjectNotebooks): Cysteine and methionine metabolism
Organism: Agrobacterium fabrum str. C58
16 reactions and 16 genes.
The model file names no subsystems; reactions are grouped by the subsystem or pathway that their identifiers have in BiGG, VMH, KEGG or MetaCyc, so a group may be only a fragment of its pathway.

- H2O + S-Adenosyl-homocysteine <-> Homocysteine + Adenosine in the cytosol. S-Adenosyl-L-homocysteine hydrolase (EC 3.3.1.1), encoded by peg_639.
- O-Acetyl-L-homoserine + H2S2O3 + trdrd <-> Homocysteine + trdox + Sulfite + Acetate in the cytosol. O-Acetyl-L-homoserine acetate-lyase (adding methanethiol), encoded by peg_695 or peg_696 or peg_1266.
- O-Acetyl-L-homoserine + L-Cysteine <-> Cystathionine + H+ + Acetate in the cytosol. O-Acetyl-L-homoserine succinate-lyase (adding cysteine) (EC 2.5.1.48), encoded by peg_3136 or peg_3094.
- Homocysteine + 5-Methyltetrahydropteroyltri-L-glutamate <-> Tetrahydropteroyltri-L-glutamate + L-Methionine in the cytosol. 5-Methyltetrahydropteroyltri-L-glutamate:L-homocysteine (EC 2.1.1.14), encoded by peg_3111.
- H2O + trdox + L-Methionine <-> trdrd + L-Methionine S-oxide in the cytosol. L-methionine:oxidized-thioredoxin S-oxidoreductase (EC 1.8.4.13, 1.8.4.14), encoded by peg_891.
- H2O + L-Methionine + ATP -> PPi + S-Adenosyl-L-methionine + Phosphate in the cytosol. ATP:L-methione S-adenosyltransferase (EC 2.5.1.6), encoded by peg_815.
- 5-Methyltetrahydrofolate + Homocysteine <-> Tetrahydrofolate + L-Methionine in the cytosol. 5-Methyltetrahydrofolate:L-homocysteine S-methyltransferase (EC 2.1.1.13), encoded by peg_12.
- O-Succinyl-L-homoserine + H2S <-> Homocysteine + Succinate + H+ in the cytosol. O-Succinyl-L-homoserine succinate-lyase (adding cysteine) (EC 2.5.1.-, 2.5.1.48), encoded by peg_695 or peg_696 or peg_1266.
- H2O + S-Adenosyl-homocysteine <-> Adenine + S-Ribosylhomocysteine in the cytosol. S-Adenosyl-L-homocysteine homocysteinylribohydrolase (EC 3.2.2.9), encoded by peg_735.
- H2O + 5-Methylthioadenosine <-> 5-Methylthio-D-ribose + Adenine in the cytosol. Methylthioadenosine methylthioribohydrolase (EC 3.2.2.16, 3.2.2.9), encoded by peg_735.
- Acetyl-CoA + L-Serine -> CoA + O-Acetyl-L-serine in the cytosol. serine O-acetyltransferase (EC 2.3.1.30), encoded by peg_2622 or peg_2616.
- O-Acetyl-L-serine + H2S -> L-Cysteine + H+ + Acetate in the cytosol. O3-Acetyl-L-serine acetate-lyase (adding hydrogen sulfide) (EC 2.5.1.47, 2.5.1.65), encoded by peg_764.
- H2O + L-Cysteine -> NH3 + H2S + Pyruvate in the cytosol. L-Cysteine L-homocysteine-lyase (deaminating) (EC 4.1.99.1, 4.4.1.1, 4.4.1.28), encoded by peg_2626.
- O-Acetyl-L-homoserine + H2S -> Homocysteine + H+ + Acetate in the cytosol. O-Acetyl-L-homoserine acetate-lyase (adding methanethiol) (EC 2.5.1.49, 4.2.99.10), encoded by peg_695 or peg_696 or peg_1266.
- L-Homoserine + Succinyl-CoA -> O-Succinyl-L-homoserine + CoA in the cytosol. Succinyl-CoA:L-homoserine O-succinyltransferase (EC 2.3.1.46), encoded by peg_2007.
- H2O + O-Succinyl-L-homoserine -> NH3 + 2-Oxobutyrate + Succinate + H+ in the cytosol. O-Succinyl-L-homoserine succinate-lyase (adding cysteine) (EC 2.5.1.48, 4.3.1.-), encoded by peg_3136 or peg_3094.

Genes: peg_695, peg_696, peg_1266, peg_2626, peg_3136, peg_3094, peg_891, peg_639, peg_735, peg_815, peg_3111, peg_2622, peg_2616, peg_12, peg_2007, peg_764